Biosynthesis of secondary metabolites - Caldicellulosiruptor acetigenus I77R1B (part 2 of 2)
KEGG pathway cki01110
Organism: Caldicellulosiruptor acetigenus I77R1B (Prokaryotes > Bacteria > other Bacillota > Caldicellulosiruptor)
The steps and any description are KEGG's general ones. This genome's genes are matched to them by orthology.

Further reactions:
D-Fructose 6-phosphate <=> D-Mannose 6-phosphate. D-Mannose 6-phosphate <=> D-Fructose 6-phosphate (R00772, EC 5.3.1.8). Catalysed by glucose/mannose-6-phosphate isomerase: Calkr_0573.
D-Mannose 6-phosphate <=> D-Mannose 1-phosphate (R01818, EC 5.4.2.8). Catalysed by mannose-1-phosphate guanylyltransferase / phosphomannomutase: Calkr_0230.
D-Mannose 1-phosphate <=> GDP-mannose. GTP + D-Mannose 1-phosphate <=> Diphosphate + GDP-mannose (R00885, EC 2.7.7.13). Catalysed by mannose-1-phosphate guanylyltransferase: Calkr_0339, Calkr_1456; mannose-1-phosphate guanylyltransferase / phosphomannomutase: Calkr_0230.
Anthraniloyl-CoA <=> 2-Methylquinolin-4-ol. Anthraniloyl-CoA + 2 Malonyl-CoA <=> 2-Methylquinolin-4-ol + 3 CO2 + 3 CoA (R12049, EC 2.3.1.-). Catalysed by acyl carrier protein: Calkr_1140.
Indoleglycerol phosphate <=> Indole. Indoleglycerol phosphate <=> Indole + D-Glyceraldehyde 3-phosphate (R02340, EC 4.2.1.20). Catalysed by tryptophan synthase alpha chain: Calkr_1704; tryptophan synthase beta chain: Calkr_1705.
L-Methionine <=> S-Adenosyl-L-methionine. Orthophosphate + Diphosphate + S-Adenosyl-L-methionine <=> ATP + L-Methionine + H2O (R00177, EC 2.5.1.6). Catalysed by S-adenosylmethionine synthetase: Calkr_1508.
Acetyl-CoA + Oxaloacetate <=> Citrate. Citrate + CoA <=> Acetyl-CoA + H2O + Oxaloacetate (R00351, EC 2.3.3.3). Catalysed by citrate (Re)-synthase: Calkr_1788, Calkr_1803, Calkr_2241.
Citrate <=> cis-Aconitate. Citrate <=> cis-Aconitate + H2O (R01325, EC 4.2.1.3). Catalysed by aconitate hydratase: Calkr_1786.
cis-Aconitate <=> Isocitrate. Isocitrate <=> cis-Aconitate + H2O (R01900, EC 4.2.1.3). Catalysed by aconitate hydratase: Calkr_1786.
L-Arogenate <=> L-Phenylalanine. L-Arogenate <=> L-Phenylalanine + H2O + CO2 (R00691, EC 4.2.1.51). Catalysed by prephenate dehydratase: Calkr_0646.
4,4'-Diaponeurosporenic acid <=> Glucosyl-4,4'-diaponeurosporenoate (R07655, EC 2.4.1.-). Catalysed by 4,4'-diaponeurosporenoate glycosyltransferase: Calkr_0145.
trans,trans-Farnesyl diphosphate <=> di-trans,poly-cis-Undecaprenyl diphosphate. trans,trans-Farnesyl diphosphate + 8 Isopentenyl diphosphate <=> di-trans,poly-cis-Undecaprenyl diphosphate + 8 Diphosphate (R06447, EC 2.5.1.31). Catalysed by undecaprenyl diphosphate synthase: Calkr_0860.
S-Farnesyl protein <=> Protein C-terminal S-farnesyl-L-cysteine. S-Farnesyl protein + H2O <=> Protein C-terminal S-farnesyl-L-cysteine + Peptide (R09845, EC 3.4.24.84). Catalysed by STE24 endopeptidase: Calkr_1624.
Acyl-carrier protein + Malonyl-CoA <=> Malonyl-[acyl-carrier protein]. Malonyl-CoA + Acyl-carrier protein <=> CoA + Malonyl-[acyl-carrier protein] (R01626, EC 2.3.1.39). Catalysed by [acyl-carrier-protein] S-malonyltransferase: Calkr_1138.
cis-beta-D-Glucosyl-2-hydroxycinnamate <=> cis-2-Hydroxycinnamate. cis-beta-D-Glucosyl-2-hydroxycinnamate + H2O <=> cis-2-Hydroxycinnamate + D-Glucose (R04998, EC 3.2.1.21). Catalysed by beta-glucosidase: Calkr_2396; beta-glucosidase: Calkr_2207.
Malonyl-CoA <=> Dodecanoyl-[acyl-carrier protein]. Malonyl-CoA + Acetyl-CoA <=> Dodecanoyl-[acyl-carrier protein] (R11671). Catalysed by 3-oxoacyl-[acyl-carrier protein] reductase: Calkr_1139; [acyl-carrier-protein] S-malonyltransferase: Calkr_1138.
L-Aspartate <=> Oxaloacetate. L-Aspartate + 2-Oxoglutarate <=> Oxaloacetate + L-Glutamate (R00355, EC 2.6.1.1). Catalysed by aspartate aminotransferase: Calkr_1109.
Pyruvate <=> Phosphoenolpyruvate. ATP + Pyruvate <=> ADP + Phosphoenolpyruvate (R00200, EC 2.7.1.40). Catalysed by pyruvate kinase: Calkr_1247.
Pyruvate <=> Acetyl-CoA. 2 Reduced ferredoxin + Acetyl-CoA + CO2 + 2 H+ <=> 2 Oxidized ferredoxin + Pyruvate + CoA (R01196, EC 1.2.7.1, 1.2.7.11). Catalysed by pyruvate ferredoxin oxidoreductase alpha subunit: Calkr_0644, Calkr_1722; pyruvate ferredoxin oxidoreductase beta subunit: Calkr_0645; pyruvate ferredoxin oxidoreductase delta subunit: Calkr_0643; pyruvate ferredoxin oxidoreductase gamma subunit: Calkr_0642, Calkr_1723; 2-oxoglutarate/2-oxoacid ferredoxin oxidoreductase subunit alpha: Calkr_1085; 2-oxoglutarate/2-oxoacid ferredoxin oxidoreductase subunit beta: Calkr_1086.
Oxaloacetate <=> Phosphoenolpyruvate. GTP + Oxaloacetate <=> GDP + Phosphoenolpyruvate + CO2 (R00431, EC 4.1.1.32). Catalysed by phosphoenolpyruvate carboxykinase (GTP): Calkr_0337.
Oxaloacetate <=> Phosphoenolpyruvate. ITP + Oxaloacetate <=> IDP + Phosphoenolpyruvate + CO2 (R00726, EC 4.1.1.32). Catalysed by phosphoenolpyruvate carboxykinase (GTP): Calkr_0337.
L-Tyrosine <=> 3-(4-Hydroxyphenyl)pyruvate. L-Tyrosine + 2-Oxoglutarate <=> 3-(4-Hydroxyphenyl)pyruvate + L-Glutamate (R00734, EC 2.6.1.1, 2.6.1.9). Catalysed by aspartate aminotransferase: Calkr_1109; histidinol-phosphate aminotransferase: Calkr_1462, Calkr_1866.
Dimethylallyl diphosphate <=> tRNA containing 6-isopentenyladenosine. Dimethylallyl diphosphate + tRNA adenine <=> Diphosphate + tRNA containing 6-isopentenyladenosine (R01122, EC 2.5.1.75). Catalysed by tRNA dimethylallyltransferase: Calkr_1483.
2-Oxoglutarate <=> Succinyl-CoA. 2 Reduced ferredoxin + Succinyl-CoA + CO2 + 2 H+ <=> 2 Oxidized ferredoxin + 2-Oxoglutarate + CoA (R01197, EC 1.2.7.11, 1.2.7.3). Catalysed by 2-oxoglutarate/2-oxoacid ferredoxin oxidoreductase subunit alpha: Calkr_1085; 2-oxoglutarate/2-oxoacid ferredoxin oxidoreductase subunit beta: Calkr_1086; 2-oxoglutarate ferredoxin oxidoreductase subunit delta: Calkr_1084; 2-oxoglutarate ferredoxin oxidoreductase subunit gamma: Calkr_1087.
L-Glutamate <=> 2-Oxoglutarate. 2 L-Glutamate + NADP+ <=> L-Glutamine + 2-Oxoglutarate + NADPH + H+ (R00114, EC 1.4.1.13). Catalysed by glutamate synthase (NADPH) small chain: Calkr_0602.
L-Glutamate <=> L-Glutamyl 5-phosphate. ATP + L-Glutamate <=> ADP + L-Glutamyl 5-phosphate (R00239, EC 2.7.2.11). Catalysed by glutamate 5-kinase: Calkr_1657.
L-Glutamate <=> N-Acetyl-L-glutamate. Acetyl-CoA + L-Glutamate <=> CoA + N-Acetyl-L-glutamate (R00259, EC 2.3.1.1). Catalysed by N-acetylglutamate synthase: Calkr_0379.
N-Acetyl-L-glutamate <=> N-Acetyl-L-glutamate 5-phosphate. ATP + N-Acetyl-L-glutamate <=> ADP + N-Acetyl-L-glutamate 5-phosphate (R02649, EC 2.7.2.8). Catalysed by acetylglutamate kinase: Calkr_1067.
Uroporphyrinogen I <=> Coproporphyrinogen I. Uroporphyrinogen I <=> Coproporphyrinogen I + 4 CO2 (R04972, EC 4.1.1.37). Catalysed by uroporphyrinogen decarboxylase: Calkr_1864.
3-Phospho-D-glycerate <=> 3-Phospho-D-glyceroyl phosphate. ATP + 3-Phospho-D-glycerate <=> ADP + 3-Phospho-D-glyceroyl phosphate (R01512, EC 2.7.2.3). Catalysed by phosphoglycerate kinase: Calkr_1391.
3-Phospho-D-glycerate <=> 3-Phosphonooxypyruvate. 3-Phospho-D-glycerate + NAD+ <=> 3-Phosphonooxypyruvate + NADH + H+ (R01513, EC 1.1.1.95). Catalysed by D-3-phosphoglycerate dehydrogenase / 2-oxoglutarate reductase: Calkr_0457.
L-Serine <=> O-Phospho-L-serine. O-Phospho-L-serine + H2O <=> L-Serine + Orthophosphate (R00582, EC 3.1.3.3). Catalysed by phosphoserine phosphatase: Calkr_1309.
L-Homocysteine <=> L-Methionine. 5-Methyltetrahydrofolate + L-Homocysteine <=> Tetrahydrofolate + L-Methionine (R00946, EC 2.1.1.13). Catalysed by 5-methyltetrahydrofolate--homocysteine methyltransferase: Calkr_1967; methionine synthase / methylenetetrahydrofolate reductase (NADH): Calkr_0285.
2-(2'-Methylthio)ethylmalic acid <=> 3-(2'-Methylthio)ethylmalic acid (R08620, EC 4.2.1.170). Catalysed by 3-isopropylmalate/(R)-2-methylmalate dehydratase large subunit: Calkr_0483.
2-Oxo-5-methylthiopentanoic acid <=> Homomethionine. 2-Oxo-5-methylthiopentanoic acid + L-Amino acid <=> Homomethionine + 2-Oxo acid (R08622, EC 2.6.1.-). Catalysed by branched-chain amino acid aminotransferase: Calkr_1518.
L-Homocysteine <=> L-Methionine. 5-Methyltetrahydropteroyltri-L-glutamate + L-Homocysteine <=> Tetrahydropteroyltri-L-glutamate + L-Methionine (R04405, EC 2.1.1.14). Catalysed by 5-methyltetrahydropteroyltriglutamate--homocysteine methyltransferase: Calkr_2186.
D-Glycerate <=> 2-Phospho-D-glycerate. D-Glycerate + ATP <=> 2-Phospho-D-glycerate + ADP (R08572, EC 2.7.1.165). Catalysed by glycerate 2-kinase: Calkr_0492.
2-Phospho-D-glycerate <=> Phosphoenolpyruvate. 2-Phospho-D-glycerate <=> Phosphoenolpyruvate + H2O (R00658, EC 4.2.1.11). Catalysed by enolase 1/2/3: Calkr_1389.
2-Phospho-D-glycerate <=> 3-Phospho-D-glycerate (R01518, EC 5.4.2.12). Catalysed by 2,3-bisphosphoglycerate-independent phosphoglycerate mutase: Calkr_1390, Calkr_2237.
Ammonia <=> L-Glutamine. L-Glutamine + H2O <=> L-Glutamate + Ammonia (R00256, EC 3.5.1.2, 6.3.5.5). Catalysed by carbamoyl-phosphate synthase large subunit: Calkr_1372, Calkr_1571; carbamoyl-phosphate synthase small subunit: Calkr_1570; phosphoribosylformylglycinamidine synthase subunit PurQ / glutaminase: Calkr_1435.
L-Proline <=> (S)-1-Pyrroline-5-carboxylate. L-Proline + NAD+ <=> (S)-1-Pyrroline-5-carboxylate + NADH + H+ (R01248, EC 1.5.1.2). Catalysed by pyrroline-5-carboxylate reductase: Calkr_1326.
L-Proline <=> (S)-1-Pyrroline-5-carboxylate. L-Proline + NADP+ <=> (S)-1-Pyrroline-5-carboxylate + NADPH + H+ (R01251, EC 1.5.1.2). Catalysed by pyrroline-5-carboxylate reductase: Calkr_1326.
Phosphatidate <=> CDP-diacylglycerol. CTP + Phosphatidate <=> Diphosphate + CDP-diacylglycerol (R01799, EC 2.7.7.41). Catalysed by phosphatidate cytidylyltransferase: Calkr_0861.
Phosphatidate <=> 1-Acyl-sn-glycerol 3-phosphate. Phosphatidate + CoA <=> 1-Acyl-sn-glycerol 3-phosphate + Acyl-CoA (R02241, EC 2.3.1.51). Catalysed by 1-acyl-sn-glycerol-3-phosphate acyltransferase: Calkr_1313.
1,2-Diacyl-sn-glycerol <=> Phosphatidate. ATP + 1,2-Diacyl-sn-glycerol <=> ADP + Phosphatidate (R02240, EC 2.7.1.107). Catalysed by diacylglycerol kinase (ATP): Calkr_1258.
L-Glutamate 5-semialdehyde <=> L-Glutamyl 5-phosphate. L-Glutamate 5-semialdehyde + Orthophosphate + NADP+ <=> L-Glutamyl 5-phosphate + NADPH + H+ (R03313, EC 1.2.1.41). Catalysed by glutamate-5-semialdehyde dehydrogenase: Calkr_1656.
N-Acetyl-L-glutamate 5-semialdehyde <=> N-Acetyl-L-glutamate 5-phosphate. N-Acetyl-L-glutamate 5-semialdehyde + Orthophosphate + NADP+ <=> N-Acetyl-L-glutamate 5-phosphate + NADPH + H+ (R03443, EC 1.2.1.38). Catalysed by N-acetyl-gamma-glutamyl-phosphate reductase: Calkr_1068.
S-Adenosylmethioninamine + Putrescine <=> Spermidine. S-Adenosylmethioninamine + Putrescine <=> 5'-Methylthioadenosine + Spermidine (R01920, EC 2.5.1.16). Catalysed by spermidine synthase: Calkr_1299.
sn-Glycerol 3-phosphate <=> Glycerone phosphate. sn-Glycerol 3-phosphate + FAD <=> Glycerone phosphate + FADH2 (R00848, EC 1.1.5.3). Catalysed by glycerol-3-phosphate dehydrogenase: Calkr_0935.
sn-Glycerol 3-phosphate <=> 1-Acyl-sn-glycerol 3-phosphate. Acyl phosphate + sn-Glycerol 3-phosphate <=> 1-Acyl-sn-glycerol 3-phosphate + Orthophosphate (R12241, EC 2.3.1.275). Catalysed by acyl phosphate:glycerol-3-phosphate acyltransferase: Calkr_0144, Calkr_1964.
D-Ribulose 5-phosphate <=> D-Xylulose 5-phosphate (R01529, EC 5.1.3.1). Catalysed by ribulose-phosphate 3-epimerase: Calkr_1036.
D-Fructose 6-phosphate <=> D-Fructose 1,6-bisphosphate. ATP + D-Fructose 6-phosphate <=> ADP + D-Fructose 1,6-bisphosphate (R00756, EC 2.7.1.11). Catalysed by 6-phosphofructokinase 1: Calkr_1246; ATP-dependent phosphofructokinase / diphosphate-dependent phosphofructokinase: Calkr_0849.
D-Fructose 1,6-bisphosphate <=> Glycerone phosphate + D-Glyceraldehyde 3-phosphate (R01068, EC 4.1.2.13). Catalysed by fructose-bisphosphate aldolase, class II: Calkr_0575, Calkr_1985.
D-Glyceraldehyde 3-phosphate <=> Glycerone phosphate (R01015, EC 5.3.1.1). Catalysed by triosephosphate isomerase (TIM): Calkr_1391.
D-Glyceraldehyde 3-phosphate <=> 3-Phospho-D-glyceroyl phosphate. D-Glyceraldehyde 3-phosphate + Orthophosphate + NAD+ <=> 3-Phospho-D-glyceroyl phosphate + NADH + H+ (R01061, EC 1.2.1.12). Catalysed by glyceraldehyde 3-phosphate dehydrogenase (phosphorylating): Calkr_1392.
D-Glyceraldehyde 3-phosphate + D-Fructose 6-phosphate <=> D-Erythrose 4-phosphate + D-Xylulose 5-phosphate. D-Fructose 6-phosphate + D-Glyceraldehyde 3-phosphate <=> D-Erythrose 4-phosphate + D-Xylulose 5-phosphate (R01067, EC 2.2.1.1). Catalysed by transketolase: Calkr_0504, Calkr_0505, Calkr_2357.
D-Glyceraldehyde 3-phosphate + Sedoheptulose 7-phosphate <=> D-Xylulose 5-phosphate + D-Ribose 5-phosphate. Sedoheptulose 7-phosphate + D-Glyceraldehyde 3-phosphate <=> D-Ribose 5-phosphate + D-Xylulose 5-phosphate (R01641, EC 2.2.1.1). Catalysed by transketolase: Calkr_0504, Calkr_0505, Calkr_2357.
D-Ribose 5-phosphate <=> 5-Phospho-alpha-D-ribose 1-diphosphate. ATP + D-Ribose 5-phosphate <=> AMP + 5-Phospho-alpha-D-ribose 1-diphosphate (R01049, EC 2.7.6.1). Catalysed by ribose-phosphate pyrophosphokinase: Calkr_0594.
D-Ribose 5-phosphate <=> D-Ribulose 5-phosphate (R01056, EC 5.3.1.6). Catalysed by ribose 5-phosphate isomerase B: Calkr_0590.
D-Glyceraldehyde 3-phosphate + Sedoheptulose 7-phosphate <=> D-Erythrose 4-phosphate + D-Fructose 6-phosphate. Sedoheptulose 7-phosphate + D-Glyceraldehyde 3-phosphate <=> D-Erythrose 4-phosphate + D-Fructose 6-phosphate (R08575, EC 2.2.1.2). Catalysed by transaldolase: Calkr_1474.
D-Fructose 6-phosphate <=> D-Fructose 1,6-bisphosphate. Diphosphate + D-Fructose 6-phosphate <=> Orthophosphate + D-Fructose 1,6-bisphosphate (R00764, EC 2.7.1.90). Catalysed by ATP-dependent phosphofructokinase / diphosphate-dependent phosphofructokinase: Calkr_0849.
Deacetylcephalosporin C <=> Cephalosporin C. Cephalosporin C + H2O <=> Deacetylcephalosporin C + Acetate (R03062, EC 3.1.1.41). Catalysed by cephalosporin-C deacetylase: Calkr_0135.
Indole <=> L-Tryptophan. L-Serine + Indole <=> L-Tryptophan + H2O (R00674, EC 4.2.1.20). Catalysed by tryptophan synthase alpha chain: Calkr_1704; tryptophan synthase beta chain: Calkr_1705.
S-Adenosyl-L-methionine <=> S-Adenosylmethioninamine. S-Adenosyl-L-methionine + H+ <=> S-Adenosylmethioninamine + CO2 (R00178, EC 4.1.1.50). Catalysed by S-adenosylmethionine decarboxylase: Calkr_0460.
L-Arginine <=> Agmatine. L-Arginine <=> Agmatine + CO2 (R00566, EC 4.1.1.19). Catalysed by arginine decarboxylase: Calkr_0515.
Agmatine <=> Putrescine. Agmatine + H2O <=> Putrescine + Urea (R01157, EC 3.5.3.11). Catalysed by agmatinase: Calkr_1300.
Prephenate <=> 3-(4-Hydroxyphenyl)pyruvate. Prephenate + NAD+ <=> 3-(4-Hydroxyphenyl)pyruvate + CO2 + NADH + H+ (R01728, EC 1.3.1.12). Catalysed by prephenate dehydrogenase: Calkr_1868.
Isocitrate <=> 2-Oxoglutarate. Isocitrate + NAD+ <=> 2-Oxoglutarate + CO2 + NADH + H+ (R00709, EC 1.1.1.41). Catalysed by isocitrate dehydrogenase (NAD+): Calkr_1785.
(S)-Malate <=> Fumarate. (S)-Malate <=> Fumarate + H2O (R01082, EC 4.2.1.2). Catalysed by fumarate hydratase subunit alpha: Calkr_2613; fumarate hydratase subunit beta: Calkr_1811.
alpha-D-Glucose 6-phosphate <=> beta-D-Glucose 6-phosphate (R02739, EC 5.3.1.9). Catalysed by glucose/mannose-6-phosphate isomerase: Calkr_0573.
alpha-D-Glucose 6-phosphate <=> beta-D-Fructose 6-phosphate (R02740, EC 5.3.1.9). Catalysed by glucose/mannose-6-phosphate isomerase: Calkr_0573.
alpha-D-Glucose 6-phosphate <=> D-Fructose 6-phosphate (R13199, EC 5.3.1.9). Catalysed by glucose/mannose-6-phosphate isomerase: Calkr_0573.
D-Glucose 6-phosphate <=> D-Glucose. ATP + D-Glucose <=> ADP + D-Glucose 6-phosphate (R00299, EC 2.7.1.2). Catalysed by glucokinase: Calkr_2045.
D-Glucose 6-phosphate <=> D-Fructose 6-phosphate (R00771, EC 5.3.1.9). Catalysed by glucose/mannose-6-phosphate isomerase: Calkr_0573.
Starch <=> D-Glucose 1-phosphate. Starch + Orthophosphate <=> Amylose + D-Glucose 1-phosphate (R02111, EC 2.4.1.1). Catalysed by glycogen phosphorylase: Calkr_0120, Calkr_2042; pullulanase: Calkr_1993, Calkr_2213.
Starch <=> Maltose + Dextrin. Starch <=> Dextrin + Maltose (R02112, EC 3.2.1.133). Catalysed by cyclomaltodextrinase / maltogenic alpha-amylase / neopullulanase: Calkr_0117.
Maltodextrin <=> Maltose. Maltodextrin + H2O <=> Maltose (R11262, EC 3.2.1.133). Catalysed by cyclomaltodextrinase / maltogenic alpha-amylase / neopullulanase: Calkr_0117.
alpha,alpha-Trehalose <=> D-Glucose. alpha,alpha-Trehalose + Orthophosphate <=> D-Glucose + beta-D-Glucose 1-phosphate (R02727, EC 2.4.1.64). Catalysed by alpha,alpha-trehalose phosphorylase: Calkr_0348.
L-Homoserine <=> O-Succinyl-L-homoserine. Succinyl-CoA + L-Homoserine <=> CoA + O-Succinyl-L-homoserine (R01777, EC 2.3.1.46). Catalysed by homoserine O-acetyltransferase/O-succinyltransferase: Calkr_1106.
Aminofructose 6-phosphate <=> Iminoerythrose 4-phosphate. Aminofructose 6-phosphate + D-Ribose 5-phosphate <=> Iminoerythrose 4-phosphate + Sedoheptulose 7-phosphate (R06590, EC 2.2.1.1). Catalysed by transketolase: Calkr_0504, Calkr_0505, Calkr_2357.
AMP <=> ADP. ATP + AMP <=> 2 ADP (R00127, EC 2.7.4.3). Catalysed by adenylate kinase: Calkr_1740.
IMP <=> 1-(5'-Phosphoribosyl)-5-formamido-4-imidazolecarboxamide. IMP + H2O <=> 1-(5'-Phosphoribosyl)-5-formamido-4-imidazolecarboxamide (R01127, EC 3.5.4.10). Catalysed by phosphoribosylaminoimidazolecarboxamide formyltransferase / IMP cyclohydrolase: Calkr_1430.
IMP <=> Xanthosine 5'-phosphate. IMP + NAD+ + H2O <=> Xanthosine 5'-phosphate + NADH + H+ (R01130, EC 1.1.1.205). Catalysed by IMP dehydrogenase: Calkr_1651.
Xanthosine 5'-phosphate <=> Xanthine. Xanthosine 5'-phosphate + Diphosphate <=> Xanthine + 5-Phospho-alpha-D-ribose 1-diphosphate (R02142, EC 2.4.2.8). Catalysed by hypoxanthine phosphoribosyltransferase: Calkr_0599.
Xanthosine <=> Xanthine. Xanthosine + Orthophosphate <=> Xanthine + alpha-D-Ribose 1-phosphate (R02297, EC 2.4.2.1). Catalysed by purine-nucleoside phosphorylase: Calkr_0900.
Sulfate <=> Adenylyl sulfate. ATP + Sulfate <=> Diphosphate + Adenylyl sulfate (R00529, EC 2.7.7.4). Catalysed by sulfate adenylyltransferase subunit 1: Calkr_1177; sulfate adenylyltransferase subunit 2: Calkr_1176.
L-Asparagine <=> L-Aspartate. ATP + L-Aspartate + L-Glutamine + H2O <=> AMP + Diphosphate + L-Asparagine + L-Glutamate (R00578, EC 6.3.5.4). Catalysed by asparagine synthase (glutamine-hydrolysing): Calkr_1569.
(S)-Lactate <=> Pyruvate. (S)-Lactate + NAD+ <=> Pyruvate + NADH + H+ (R00703, EC 1.1.1.27). Catalysed by L-lactate dehydrogenase: Calkr_0782.
Ethanol <=> Acetaldehyde. Ethanol + NAD+ <=> Acetaldehyde + NADH + H+ (R00754, EC 1.1.1.1). Catalysed by alcohol dehydrogenase: Calkr_2248; alcohol dehydrogenase: Calkr_0097.
5-Phosphoribosylamine <=> 5-Phospho-alpha-D-ribose 1-diphosphate. 5-Phosphoribosylamine + Diphosphate + L-Glutamate <=> L-Glutamine + 5-Phospho-alpha-D-ribose 1-diphosphate + H2O (R01072, EC 2.4.2.14). Catalysed by amidophosphoribosyltransferase: Calkr_1433.
L-Leucine <=> 4-Methyl-2-oxopentanoate. L-Leucine + 2-Oxoglutarate <=> 4-Methyl-2-oxopentanoate + L-Glutamate (R01090, EC 2.6.1.42). Catalysed by branched-chain amino acid aminotransferase: Calkr_1518.
beta-D-Glucose <=> beta-D-Glucose 6-phosphate. ATP + beta-D-Glucose <=> ADP + beta-D-Glucose 6-phosphate (R01600, EC 2.7.1.2). Catalysed by glucokinase: Calkr_2045.
Apo-[acyl-carrier protein] <=> Acyl-carrier protein. CoA + Apo-[acyl-carrier protein] <=> Adenosine 3',5'-bisphosphate + Acyl-carrier protein (R01625, EC 2.7.8.7). Catalysed by holo-[acyl-carrier protein] synthase: Calkr_0794.
alpha-D-Glucose <=> alpha-D-Glucose 6-phosphate. ATP + alpha-D-Glucose <=> ADP + alpha-D-Glucose 6-phosphate (R01786, EC 2.7.1.2). Catalysed by glucokinase: Calkr_2045.
N-Acetylornithine <=> N-Acetyl-L-glutamate 5-semialdehyde. N-Acetylornithine + 2-Oxoglutarate <=> N-Acetyl-L-glutamate 5-semialdehyde + L-Glutamate (R02283, EC 2.6.1.11). Catalysed by acetylornithine/N-succinyldiaminopimelate aminotransferase: Calkr_0836.
Prunasin <=> Mandelonitrile. Prunasin + H2O <=> Mandelonitrile + D-Glucose (R02558, EC 3.2.1.21). Catalysed by beta-glucosidase: Calkr_2396; beta-glucosidase: Calkr_2207.
Prunasin <=> Amygdalin. Prunasin + D-Glucose <=> Amygdalin + H2O (R02985, EC 3.2.1.21). Catalysed by beta-glucosidase: Calkr_2396; beta-glucosidase: Calkr_2207.
5-Phosphoribosylamine <=> 5'-Phosphoribosylglycinamide. ATP + 5-Phosphoribosylamine + Glycine <=> ADP + Orthophosphate + 5'-Phosphoribosylglycinamide (R04144, EC 6.3.4.13). Catalysed by phosphoribosylamine---glycine ligase: Calkr_1429.
5'-Phosphoribosylglycinamide <=> 5'-Phosphoribosyl-N-formylglycinamide. 10-Formyltetrahydrofolate + 5'-Phosphoribosylglycinamide <=> Tetrahydrofolate + 5'-Phosphoribosyl-N-formylglycinamide (R04325, EC 2.1.2.2). Catalysed by phosphoribosylglycinamide formyltransferase 1: Calkr_1431.
5'-Phosphoribosyl-N-formylglycinamide <=> 2-(Formamido)-N1-(5'-phosphoribosyl)acetamidine. ATP + 5'-Phosphoribosyl-N-formylglycinamide + L-Glutamine + H2O <=> ADP + Orthophosphate + 2-(Formamido)-N1-(5'-phosphoribosyl)acetamidine + L-Glutamate (R04463, EC 6.3.5.3). Catalysed by phosphoribosylformylglycinamidine synthase subunit PurS: Calkr_1436; phosphoribosylformylglycinamidine synthase subunit PurQ / glutaminase: Calkr_1435; phosphoribosylformylglycinamidine synthase subunit PurL: Calkr_1434.
2-(Formamido)-N1-(5'-phosphoribosyl)acetamidine <=> Aminoimidazole ribotide. ATP + 2-(Formamido)-N1-(5'-phosphoribosyl)acetamidine <=> ADP + Orthophosphate + Aminoimidazole ribotide (R04208, EC 6.3.3.1). Catalysed by phosphoribosylformylglycinamidine cyclo-ligase: Calkr_1432.
Aminoimidazole ribotide <=> 5-Carboxyamino-1-(5-phospho-D-ribosyl)imidazole. ATP + Aminoimidazole ribotide + HCO3- <=> ADP + Orthophosphate + 5-Carboxyamino-1-(5-phospho-D-ribosyl)imidazole (R07404, EC 6.3.4.18). Catalysed by 5-(carboxyamino)imidazole ribonucleotide synthase: Calkr_1160.
5-Carboxyamino-1-(5-phospho-D-ribosyl)imidazole <=> 1-(5-Phospho-D-ribosyl)-5-amino-4-imidazolecarboxylate (R07405, EC 5.4.99.18). Catalysed by 5-(carboxyamino)imidazole ribonucleotide mutase: Calkr_1161.
1-(5-Phospho-D-ribosyl)-5-amino-4-imidazolecarboxylate <=> 1-(5'-Phosphoribosyl)-5-amino-4-(N-succinocarboxamide)-imidazole. ATP + 1-(5-Phospho-D-ribosyl)-5-amino-4-imidazolecarboxylate + L-Aspartate <=> ADP + Orthophosphate + 1-(5'-Phosphoribosyl)-5-amino-4-(N-succinocarboxamide)-imidazole (R04591, EC 6.3.2.6). Catalysed by phosphoribosylaminoimidazole-succinocarboxamide synthase: Calkr_1437.
1-(5'-Phosphoribosyl)-5-amino-4-(N-succinocarboxamide)-imidazole <=> 1-(5'-Phosphoribosyl)-5-amino-4-imidazolecarboxamide. 1-(5'-Phosphoribosyl)-5-amino-4-(N-succinocarboxamide)-imidazole <=> Fumarate + 1-(5'-Phosphoribosyl)-5-amino-4-imidazolecarboxamide (R04559, EC 4.3.2.2). Catalysed by adenylosuccinate lyase: Calkr_1110.
1-(5'-Phosphoribosyl)-5-amino-4-imidazolecarboxamide <=> 1-(5'-Phosphoribosyl)-5-formamido-4-imidazolecarboxamide. 10-Formyltetrahydrofolate + 1-(5'-Phosphoribosyl)-5-amino-4-imidazolecarboxamide <=> Tetrahydrofolate + 1-(5'-Phosphoribosyl)-5-formamido-4-imidazolecarboxamide (R04560, EC 2.1.2.3). Catalysed by phosphoribosylaminoimidazolecarboxamide formyltransferase / IMP cyclohydrolase: Calkr_1430.
UDP-glucose <=> D-Glucose 1-phosphate. UTP + D-Glucose 1-phosphate <=> Diphosphate + UDP-glucose (R00289, EC 2.7.7.9). Catalysed by UTP--glucose-1-phosphate uridylyltransferase: Calkr_1134.
D-Fructose <=> D-Fructose 6-phosphate. ATP + D-Fructose <=> ADP + D-Fructose 6-phosphate (R00760, EC 2.7.1.4). Catalysed by fructokinase: Calkr_0462.

Other genes on the map:
Calkr_1394: pyruvate, phosphate dikinase [K01006; EC 2.7.9.1]
Calkr_1136: fatty acid/phospholipid synthesis protein PlsX [K03621; EC 2.3.1.274]

Modules complete in this genome:
Lysine biosynthesis, DAP aminotransferase pathway, aspartate => lysine (M00527)
Valine/isoleucine biosynthesis, pyruvate => valine / 2-oxobutanoate => isoleucine (M00019)
Cysteine biosynthesis, serine => cysteine (M00021)
Tryptophan biosynthesis, chorismate => tryptophan (M00023)
Threonine biosynthesis, aspartate => homoserine => threonine (M00018)
Leucine biosynthesis, 2-oxoisovalerate => 2-oxoisocaproate (M00432)
